Glycolysis/gluconeogenesis in Homo sapiens
Subsystem of testcomputeFluxSplitsData (opencobra/cobratoolbox), a genome-scale metabolic model of Homo sapiens. It holds 19 reactions and 54 genes.

1. Glycerol-3-Phosphate Dehydrogenase (FAD), Mitochondrial (G3PD2m), EC 1.1.99.5
   FAD [mitochondrion] + Glycerol 3-Phosphate [cytosol] => FADH2 [mitochondrion] + Dihydroxyacetone Phosphate [cytosol]
   Genes: GPD2
   Evidence: PMID 11385633, 8549872
   Note: replaces old version which contains redundant metabolite (gly3p) NCD split compartmentation NJ

2. Fructose-Bisphosphate Aldolase (FBA), EC 4.1.2.13
   D-Fructose 1,6-Bisphosphate <=> Dihydroxyacetone Phosphate + Glyceraldehyde 3-Phosphate  (cytosol)
   Genes: ALDOA or ALDOA or ALDOA or ALDOC or ALDOB
   Evidence: PMID 12626877, 6765112
   Note: 6765112 - fluorescence of presence in human brain

3. Triose-Phosphate Isomerase (TPI), EC 5.3.1.1
   Dihydroxyacetone Phosphate <=> Glyceraldehyde 3-Phosphate  (cytosol)
   Genes: TPI1 or TPI1P2
   Evidence: PMID 18456264, 18840520, 2579079, 999837
   Note: SMP. 18840520 - expression data; 18456264 - protein purification; 2579079 - genetic, homology; 999837 - biochemical

4. Glyceraldehyde-3-Phosphate Dehydrogenase (GAPD), EC 1.2.1.12
   Orthophosphate + NAD+ + Glyceraldehyde 3-Phosphate <=> H+ + NADH + 3-Phospho-D-Glyceroyl Phosphate  (cytosol)
   Genes: GAPDH or GAPDHS
   Evidence: PMID 10714828
   Note: SMP. Same reaction as GAPDH, but localied to spermatids.  NOTE:  I think "glyceroyl" in this and many other reactions should be "glycerol".  There are "glyceroyl" compounds, but I don't think that is what is intended here.

5. Phosphoglycerate Kinase (PGK), EC 2.7.2.3
   ATP + 3-Phospho-D-Glycerate <=> ADP + 3-Phospho-D-Glyceroyl Phosphate  (cytosol)
   Genes: PGK1 or MIA3 or PGK2

6. Acylphosphatase (ACYP), EC 3.6.1.7
   H2O + 3-Phospho-D-Glyceroyl Phosphate => H+ + Orthophosphate + 3-Phospho-D-Glycerate  (cytosol)
   Genes: RWDD2A or ACYP2 or ACYP1 or ACYP1
   Evidence: PMID 3039264, 7796909
   Note: Reaction from KEGG: an acylphosphate + H2O -> a carboxylate + phosphate

7. Phosphoglycerate Mutase (PGM), EC 5.4.2.1
   2-Phospho-D-Glycerate <=> 3-Phospho-D-Glycerate  (cytosol)
   Genes: BPGM or PGAM1 or PGAM2 or PGAM2 or BPGM
   Evidence: PMID 254224, 28245076, 28245077

8. Glucose-6-Phosphate Phosphatase, Edoplasmic Reticular (G6PPer), EC 3.1.3.9
   H2O + D-Glucose 6-Phosphate => D-Glucose + Orthophosphate  (endoplasmic reticulum)
   Genes: G6PC2 or G6PC1 or G6PC3
   Evidence: PMID 10078553, 11297555, 12370122, 12965222, 13129915, 15044018, 8211187, 8407995, 9497333

9. Pyruvate Dehydrogenase (PDHm), EC 1.2.1, 1.2.1.51, 1.2.4.1
   NAD+ + CoA + Pyruvate => NADH + CO2 + Acetyl Coenzyme A  (mitochondrion)
   Genes: (DLD and PDHX) and (PDHA2 and PDHB) and (DLAT) or (DLD and PDHX) and (PDHA1 and PDHB) and (DLAT)
   Evidence: PMID 12372595, 16436377
   Note: 12372595 - expression; 16436377 - biochemical, tissue-specific

10. Phosphoenolpyruvate Carboxykinase (GTP) (PEPCKm), EC 4.1.1.32
   GTP + Oxaloacetate => CO2 + GDP + Phosphoenolpyruvate  (mitochondrion)
   Genes: PCK2 or PCK1
   Evidence: PMID 8645161

11. Acetyl Coenzyme A Synthetase (ACS), EC 6.2.1.1
   ATP + CoA + Acetate => Acetyl Coenzyme A + AMP + Diphosphate  (cytosol)
   Genes: AACS or ACSS2 or ACSS2
   Evidence: PMID 10843999, 12623130

12. Enolase (ENO), EC 4.2.1.11
   2-Phospho-D-Glycerate <=> H2O + Phosphoenolpyruvate  (cytosol)
   Genes: ENO1 or ENO3 or ENO3 or ENO2
   Evidence: PMID 5939, 6626557

13. Pyruvate Kinase (PYK), EC 2.7.1.40
   H+ + ADP + Phosphoenolpyruvate => ATP + Pyruvate  (cytosol)
   Genes: PKM or PKLR or PKM or PKLR or PKM
   Evidence: PMID 14706628, 6087295, 9305963
   Note: Specificity not completely determined. Can also catalyse ribosyltransferase reactions of the type catalysed by EC 2.4.2.5, nucleoside ribosyltransferase

14. L-Lactate Dehydrogenase (LDH_L), EC 1.1.1.27
   NAD+ + (S)-Lactate <=> H+ + Pyruvate + NADH  (cytosol)
   Genes: (LDHB and LDHA) or LDHAL6A or LDHC or LDHA or LDHC or UEVLD or LDHB or LDHAL6B
   Evidence: PMID 11377399, 15240094, 2440048
   Note: Also see LDL_D

15. Hexokinase (D-Glucose:ATP) (HEX1), EC 2.7.1.1, 2.7.1.2
   ATP + D-Glucose => H+ + ADP + D-Glucose 6-Phosphate  (cytosol)
   Genes: HK1 or HKDC1 or GCK or HK1 or HK2 or GCK or HK1 or GCK or HK1 or HK3 or HK1
   Evidence: PMID 12872843
   Note: MM. inborn deficiency enzyme causes accumulation of substrate 3-hydroxy-2-methylbutyric acid

16. Glucose-6-Phosphate Isomerase (PGI), EC 5.3.1.9
   D-Glucose 6-Phosphate <=> D-Fructose 6-Phosphate  (cytosol)
   Genes: GPI
   Evidence: PMID 19064002, 2241164, 8530082
   Note: 17888579 - kinetic characterization of human cytosolic form; 8325643 - homology to rat; 17211624 - immunohistochemistry for expression

17. Phosphofructokinase (PFK), EC 2.7.1.11
   ATP + D-Fructose 6-Phosphate => H+ + ADP + D-Fructose 1,6-Bisphosphate  (cytosol)
   Genes: PFKP or PFKL or (PFKP and PFKL) or (PFKP and PFKM) or PFKM or (PFKP and PFKL) or PFKL or (PFKL and PFKM) or (PFKM and PFKL)
   Evidence: PMID 10856717

18. Fructose-Bisphosphatase (FBP), EC 3.1.3.11
   H2O + D-Fructose 1,6-Bisphosphate => Orthophosphate + D-Fructose 6-Phosphate  (cytosol)
   Genes: FBP1 or FBP2
   Evidence: PMID 9678974

19. Phosphoglucomutase (PGMT), EC 5.4.2.2
   D-Glucose 1-Phosphate <=> D-Glucose 6-Phosphate  (cytosol)
   Genes: PGM1 or PGM2
   Evidence: PMID 4829444
   Note: for human Catalyzes three sequential methylation of phosphatidylethanolamine (PE) by AdoMet, thus producing phosphatidylcholine (PC). [Swiss-Prot] NJ